# Degradation of aromatic compounds - Campylobacter jejuni subsp. jejuni 00-1597
KEGG pathway cjl01220
Organism: Campylobacter jejuni subsp. jejuni 00-1597 (Prokaryotes > Bacteria > Campylobacterota > Campylobacter)
Genes are placed on KEGG's reference pathway by orthology. The organism may not use every step.
Class: Pathway map

Microorganisms are known to be capable of degrading diverse chemical substances including man-made chemicals in the environment that are mostly aromatic compounds. This diagram illustrates combination patterns of reaction modules for biodegradation of aromatic compounds, consisting of three main types of ring dihydroxylation modules, followed by meta- or ortho-cleavage modules, together with an optional preprocessing module for converting methyl group to carboxyl group on the aromatic ring.

Reactions:
* 2-Hydroxymuconate <=> gamma-Oxalocrotonate (R03966, EC 5.3.2.6). Catalysed by 4-oxalocrotonate tautomerase: PJ17_01325.
* 2-Hydroxy-5-methyl-cis,cis-muconate <=> 2-Oxo-5-methyl-cis-muconate (R05389, EC 5.3.2.6). Catalysed by 4-oxalocrotonate tautomerase: PJ17_01325.
* Phenol => 4-Hydroxybenzoate. 4-Hydroxybenzoate <=> Phenol + CO2 (R01238, EC 4.1.1.61). Catalysed by flavin prenyltransferase: PJ17_03725.
